AGORA2 Bacillus cereus BAG6O 2: Vitamin A metabolism
Organism: Bacillus cereus BAG6O 2
4 reactions and 10 genes.

1. Retinol Dehydrogenase (All-Trans), EC 1.1.1.1, 1.1.1.105
   NAD+ + All-trans-Retinol <=> H+ + NADH + All-trans-Retinal  (cytosol)
   Genes: IEM_RS01375 or IEM_RS15575 or IEM_RS09340 or WP_002202165.1 or WP_002202905.1 or WP_002110186.1 or WP_002111021.1
   Rhea 21287; KEGG R02124; MetaNetX MNXR103439

2. Retinol Isomerase (11-Cis), EC 5.2.1.7
   All-trans-Retinol <=> 11-cis-retinol  (cytosol)
   Genes: WP_002112798.1
   MetaNetX MNXR104002

3. Long-Chain-Alcohol O-Fatty-Acyltransferase, EC 2.3.1.75, 2.3.1.76, 2.3.1.135
   Palmitoyl-CoA (n-C16:0CoA) + 11-cis-retinol <=> 11-Cis-Retinyl-Palmitate + CoA  (cytosol)
   Genes: WP_002113123.1 or IEM_RS14150
   KEGG R08381

4. Acyl-CoA:retinol O-acyltransferase
   Acyl coenzyme A + All-trans-Retinol <=> Retinyl Ester + CoA + H+  (cytosol)
   Genes: WP_002113123.1 or IEM_RS14150